Exchange and demand reactions in Gardnerella vaginalis JCP8151A
Subsystem of 1261067.4 (emmamglass/Gardnerella_Pangenome), a genome-scale metabolic model of Gardnerella vaginalis JCP8151A. It holds 46 reactions.

Boundary reactions, extracellular, both ways: Mg; Na+; Dethiobiotin; Fe2+; Manganese(IV) oxide; Glycerophosphoglycerol; Co3+; Squalene 2,3-oxide; Ca2+; TPP; 3MOP; Tetrathionate; L-Histidine; 4MOP; FADH2; K+; Mn2+; H+; O2; methymenaquinol 7; Ubiquinone-8; L-Alanine; L-Arginine; L-Asparagine; L-Aspartate; L-Cysteine; L-Glutamine; L-Glutamate; Glycine; L-Isoleucine; L-Leucine; L-Lysine; L-Methionine; L-Phenylalanine; L-Proline; L-Serine; L-Threonine; L-Tryptophan; L-Tyrosine; L-Valine; D-Glucose; Co2+; Cl-; 3-Methyl-2-oxobutanoate; Phosphate.
Boundary reactions, cytosol, leaves the system: Biomass.